PWY-5509, COBALSYN-PWY in Pseudomonas putida KT2440
Subsystem of Generated from BioCyc Pathway/Genome Database (SystemsBioinformatics/pub-data), a genome-scale metabolic model of Pseudomonas putida KT2440. It holds 3 reactions and 3 genes.
The model file names no subsystems; reactions are grouped by the subsystem or pathway that their identifiers have in BiGG, VMH, KEGG or MetaCyc, so a group may be only a fragment of its pathway.

- 5,6-dimethylbenzimidazole + beta-nicotinate D-ribonucleotide → alpha-ribazole 5'-phosphate + nicotinate + H+ in the CCO-CYTOSOL. Nicotinate-nucleotide:dimethylbenzimidazole (EC 2.4.2.21), encoded by PP_1679. BIOCYC: DMBPPRIBOSYLTRANS-RXN
- alpha-ribazole 5'-phosphate + adenosylcobinamide-GDP → adenosylcobalamin 5'-phosphate + GMP + H+ in the CCO-CYTOSOL. CobS (EC 2.7.8.26), encoded by PP_1681. BIOCYC: COBALAMIN5PSYN-RXN
- adenosylcobalamin 5'-phosphate + H2O → adenosylcobalamin + phosphate in the CCO-CYTOSOL. CobC (EC 3.1.3.73), encoded by PP_1680. BIOCYC: RXN-8770

Genes: PP_1681, PP_1680, PP_1679